# Cardiolipin Biosynthesis CL(a-13:0/i-21:0/i-12:0/a-17:0)[rac] (SMP0529166)

Organism: Mus musculus
Category: Metabolite Pathway / Metabolic

## Reactions among these elements
1. Dihydroxyacetone phosphate + NADH => Glycerol 3-phosphate + NAD; enzyme: Glycerol-3-phosphate dehydrogenase [NAD(+)], cytoplasmic (Gpd1)
2. Anteisotridecanoyl-CoA + Glycerol 3-phosphate => Coenzyme A + LysoPA(a-13:0/0:0); enzyme: Glycerol-3-phosphate acyltransferase
3. LysoPA(a-13:0/0:0) + Isoheneicosanoyl-CoA => PA(a-13:0/i-21:0) + Coenzyme A; enzyme: 1-Acyl-sn-glycerol-3-phosphate acyltransferase epsilon
4. Cytidine triphosphate + PA(a-13:0/i-21:0) => Pyrophosphate + CDP-DG(a-13:0/i-21:0); enzyme: Phosphatidate cytidylyltransferase 2
5. CDP-DG(a-13:0/i-21:0) + Glycerol 3-phosphate => PGP(a-13:0/i-21:0) + Cytidine monophosphate; enzyme: CDP-diacylglycerol--glycerol-3-phosphate 3-phosphatidyltransferase, mitochondrial

## Proteins
Glycerol-3-phosphate dehydrogenase [NAD(+)], cytoplasmic (Gpd1, P13707); Glycerol-3-phosphate dehydrogenase [NAD(+)], cytoplasmic (Gpd1, Q5DTS5); 1-Acyl-sn-glycerol-3-phosphate acyltransferase epsilon (Agpat5, Q9D1E8); 1-acyl-sn-glycerol-3-phosphate acyltransferase epsilon (Agpat5, Q8CGN6); Phosphatidate cytidylyltransferase 2 (Cds2, Q99L43); Phosphatidate cytidylyltransferase 2 (Cds2, Q6NSU1); CDP-diacylglycerol--glycerol-3-phosphate 3-phosphatidyltransferase, mitochondrial (Pgs1, Q8BHF7); CDP-diacylglycerol--glycerol-3-phosphate 3-phosphatidyltransferase, mitochondrial (Pgs1, Q8R4R7); Phosphatidylglycerophosphatase and protein-tyrosine phosphatase 1 (Ptpmt1, Q66GT5); Phosphatidylglycerophosphatase and protein-tyrosine phosphatase 1 (Ptpmt1, Q9D622); Glycerol-3-phosphate acyltransferase; Cardiolipin synthase

## Genes in the diagram
Gpam, Crls1

## Metabolites
Anteisotridecanoyl-CoA; CDP-DG(a-13:0/i-21:0); CDP-DG(i-12:0/a-17:0); Coenzyme A; Cytidine monophosphate; Cytidine triphosphate; Dihydroxyacetone phosphate; Glycerol 3-phosphate; Hydrogen Ion; Isoheneicosanoyl-CoA; LysoPA(a-13:0/0:0); NAD; NADH; PA(a-13:0/i-21:0); PG(16:0/16:0); PGP(a-13:0/i-21:0); Phosphate; Pyrophosphate; Water

## Summary
Cardiolipin (CL) is an important component of the inner mitochondrial membrane where it constitutes about 20% of the total lipid composition. It is essential for the optimal function of numerous enzymes that are involved in mitochondrial energy metabolism (Wikipedia). Cardiolipin biosynthesis occurs mainly in the mitochondria, but there also exists an alternative synthesis route for CDP-diacylglycerol that takes place in the endoplasmic reticulum. This second route may supplement this pathway. All membrane-localized enzymes are coloured dark green in the image. First, dihydroxyacetone phosphate (or glycerone phosphate) from glycolysis is used by the cytosolic enzyme glycerol-3-phosphate dehydrogenase [NAD(+)] to synthesize sn-glycerol 3-phosphate. Second, the mitochondrial outer membrane enzyme glycerol-3-phosphate acyltransferase esterifies an acyl-group to the sn-1 position of sn-glycerol 3-phosphate to form 1-acyl-sn-glycerol 3-phosphate (lysophosphatidic acid or LPA). Third, the enzyme 1-acyl-sn-glycerol-3-phosphate acyltransferase converts LPA into phosphatidic acid (PA or 1,2-diacyl-sn-glycerol 3-phosphate) by esterifying an acyl-group to the sn-2 position of the glycerol backbone. PA is then transferred to the inner mitochondrial membrane to continue cardiolipin synthesis. Fourth, magnesium-dependent phosphatidate cytidylyltransferase catalyzes the conversion of PA into CDP-diacylglycerol. Fifth, CDP-diacylglycerol--glycerol-3-phosphate 3-phosphatidyltransferase synthesizes phosphatidylglycerophosphate (PGP). Sixth, phosphatidylglycerophosphatase and protein-tyrosine phosphatase dephosphorylates PGP to form phosphatidylglycerol (PG). Last, cardiolipin synthase catalyzes the synthesis of cardiolipin by transferring a phosphatidyl group from a second CDP-diacylglycerol to PG. It requires a divalent metal cation cofactor.

## References
PMID 3027100, PMID 3755721, PMID 3015943, PMID 1721057, PMID 16682971, PMID 16141072